One subsystem of 2751_or_mb1_mdr_rdr_dp_mb2_lib_bz_fix (JorgeAEP/JorgeEspejel_MasterThesis), a genome-scale metabolic model of an organism or community that the file does not name: 5 reactions and 4 genes.
The model file names no subsystems; reactions are grouped by the subsystem or pathway that their identifiers have in BiGG, VMH, KEGG or MetaCyc, so a group may be only a fragment of its pathway.

1. Adenosine 5'-phosphosulfate reductase;, EC 1.8.4.10
   Adenosine 5'-phosphosulfate + Reduced thioredoxin → AMP + 2 H+ + Sulfite + Oxidized thioredoxin  (cytosol)
   Genes: MPMADM_00864 or MPMADM_01422
   KEGG R07176; MetaNetX MNXR95901

2. FMNH2 dependent monooxygenase  pentanesulfonate
   Reduced FMN + O2 + Pentanesulfonate → FMN + H+ + H2O + Sulfite + Pentanal  (cytosol)
   Genes: MPMADM_01080
   MetaNetX MNXR99493

3. FMNH2 dependent monooxygenase
   Reduced FMN + O2 + Taurine → Aminoacetaldehyde + FMN + H+ + H2O + Sulfite  (cytosol)
   Genes: MPMADM_01080
   MetaNetX MNXR99498

4. Aminoacetaldehyde oxidation
   Aminoacetaldehyde + H2O + Nicotinamide adenine dinucleotide ⇌ Glycine + 2 H+ + Nicotinamide adenine dinucleotide - reduced  (cytosol)
   Genes: MPMADM_04219
   MetaNetX MNXR95752

5. Metanesulfonate reductase  NADPH2, EC 1.8.2.2
   Methanethiol + 3 H2O + 3 Nicotinamide adenine dinucleotide phosphate ⇌ 4 H+ + Methanesulfonate + 3 Nicotinamide adenine dinucleotide phosphate - reduced  (cytosol)
   MetaNetX MNXR101743

Genes: MPMADM_04219, MPMADM_00864, MPMADM_01422, MPMADM_01080

Subsystem: Sulfur metabolism